# Cysteine and methionine metabolism - Citrobacter sp. CRE-46
KEGG pathway cie00270
Organism: Citrobacter sp. CRE-46 (Prokaryotes > Bacteria > Enterobacteria > Citrobacter)
Projected from a reference pathway through KEGG orthologs, so not all of it need apply to this organism.
Class: Metabolism > Amino acid metabolism

Cysteine and methionine are sulfur-containing amino acids. Cysteine is synthesized from serine through different pathways in different organism groups. In bacteria and plants, cysteine is converted from serine (via acetylserine) by transfer of hydrogen sulfide. In animals, methionine-derived homocysteine is used as sulfur source and its condensation product with serine (cystathionine) is converted to cysteine. Cysteine is metabolized to pyruvate in multiple routes. Methionine is an essential amino acid, which animals cannot synthesize. In bacteria and plants, methionine is synthesized from aspartate. S-Adenosylmethionine (SAM), synthesized from methionine and ATP, is a methyl group donor in many important transfer reactions including DNA methylation for regulation of gene expression. SAM may also be used to regenerate methionine in the methionine salvage pathway.

## Methionine biosynthesis, aspartate => homoserine => methionine (module M00017, complete in this genome)
1. L-Aspartate => 4-Phospho-L-aspartate. ATP + L-Aspartate <=> ADP + 4-Phospho-L-aspartate (R00480, EC 2.7.2.4). Catalysed by aspartate kinase: AN232_16580, AN232_02740; bifunctional aspartokinase / homoserine dehydrogenase 1: AN232_00165; bifunctional aspartokinase / homoserine dehydrogenase 2: metL (AN232_03245).
2. 4-Phospho-L-aspartate => L-Aspartate 4-semialdehyde. L-Aspartate 4-semialdehyde + Orthophosphate + NADP+ <=> 4-Phospho-L-aspartate + NADPH + H+ (R02291, EC 1.2.1.11). Catalysed by aspartate-semialdehyde dehydrogenase: asd (AN232_06060).
3. L-Aspartate 4-semialdehyde <=> L-Homoserine. L-Homoserine + NAD+ <=> L-Aspartate 4-semialdehyde + NADH + H+ (R01773, EC 1.1.1.3). Catalysed by bifunctional aspartokinase / homoserine dehydrogenase 1: AN232_00165; bifunctional aspartokinase / homoserine dehydrogenase 2: metL. Alternatively: L-Homoserine + NADP+ <=> L-Aspartate 4-semialdehyde + NADPH + H+ (R01775, EC 1.1.1.3). Catalysed by bifunctional aspartokinase / homoserine dehydrogenase 1: AN232_00165; bifunctional aspartokinase / homoserine dehydrogenase 2: metL.
4. L-Homoserine <=> O-Succinyl-L-homoserine. Succinyl-CoA + L-Homoserine <=> CoA + O-Succinyl-L-homoserine (R01777, EC 2.3.1.46). Catalysed by homoserine O-succinyltransferase/O-acetyltransferase: AN232_02870.
5. O-Succinyl-L-homoserine => L-Cystathionine. O-Succinyl-L-homoserine + L-Cysteine <=> L-Cystathionine + Succinate (R03260, EC 2.5.1.48). Catalysed by cystathionine gamma-synthase: AN232_03250.
6. From the product of step 3: L-Homoserine => O-Phospho-L-homoserine. ATP + L-Homoserine <=> ADP + O-Phospho-L-homoserine (R01771, EC 2.7.1.39). Catalysed by homoserine kinase: AN232_00160.
7. O-Phospho-L-homoserine => L-Cystathionine. Reaction R13363. No gene is listed for this step.
8. L-Cystathionine => L-Homocysteine. L-Cystathionine + H2O <=> L-Homocysteine + Ammonia + Pyruvate (R01286, EC 4.4.1.13). Catalysed by cysteine-S-conjugate beta-lyase: AN232_00610, AN232_08230; cysteine-S-conjugate beta-lyase: AN232_18475, AN232_24915.
9. L-Homocysteine => L-Methionine. 5-Methyltetrahydrofolate + L-Homocysteine <=> Tetrahydrofolate + L-Methionine (R00946, EC 2.1.1.13). Catalysed by 5-methyltetrahydrofolate--homocysteine methyltransferase: AN232_02845. Alternatively: 5-Methyltetrahydropteroyltri-L-glutamate + L-Homocysteine <=> Tetrahydropteroyltri-L-glutamate + L-Methionine (R04405, EC 2.1.1.14). Catalysed by 5-methyltetrahydropteroyltriglutamate--homocysteine methyltransferase: AN232_03885.

## Cysteine biosynthesis, serine => cysteine (module M00021, complete in this genome)
1. L-Serine <=> O-Acetyl-L-serine. L-Serine + Acetyl-CoA <=> O-Acetyl-L-serine + CoA (R00586, EC 2.3.1.30). Catalysed by serine O-acetyltransferase: AN232_05165.
2. O-Acetyl-L-serine + Hydrogen sulfide => L-Cysteine. O-Acetyl-L-serine + Hydrogen sulfide <=> L-Cysteine + Acetate (R00897, EC 2.5.1.47). Catalysed by cysteine synthase: AN232_24085, cysK (AN232_11620).

## Cysteine biosynthesis, methionine => cysteine (module M00609, partly present)
1. L-Methionine => S-Adenosyl-L-methionine. Orthophosphate + Diphosphate + S-Adenosyl-L-methionine <=> ATP + L-Methionine + H2O (R00177, EC 2.5.1.6). Catalysed by S-adenosylmethionine synthetase: metK (AN232_08620).
2. S-Adenosyl-L-methionine => S-Adenosyl-L-homocysteine. Reaction R10404. No gene is listed for this step.
3. S-Adenosyl-L-homocysteine => S-Ribosyl-L-homocysteine. S-Adenosyl-L-homocysteine + H2O <=> S-Ribosyl-L-homocysteine + Adenine (R00194, EC 3.2.2.9). Catalysed by adenosylhomocysteine nucleosidase: AN232_25670.
4. S-Ribosyl-L-homocysteine => L-Homocysteine. S-Ribosyl-L-homocysteine <=> (S)-4,5-Dihydroxypentane-2,3-dione + L-Homocysteine (R01291, EC 4.4.1.21). Catalysed by S-ribosylhomocysteine lyase: AN232_10030.
5. L-Homocysteine => L-Cystathionine. Reaction R10305. No gene is listed for this step.
6. L-Cystathionine <=> L-Cysteine. Reaction R01001. No gene is listed for this step.

## Further reactions
* 5'-Methylthioadenosine => 5-Methylthio-D-ribose. 5'-Methylthioadenosine + H2O <=> Adenine + 5-Methylthio-D-ribose (R01401, EC 3.2.2.9). Catalysed by adenosylhomocysteine nucleosidase: AN232_25670.
* 5'-Methylthioadenosine => S-Methyl-5-thio-D-ribose 1-phosphate. 5'-Methylthioadenosine + Orthophosphate <=> Adenine + S-Methyl-5-thio-D-ribose 1-phosphate (R01402, EC 2.4.2.28). Catalysed by purine-nucleoside/S-methyl-5'-thioadenosine phosphorylase / adenosine deaminase: AN232_10595.
* 4-Methylthio-2-oxobutanoic acid => L-Methionine. 4-Methylthio-2-oxobutanoic acid + L-Glutamate <=> L-Methionine + 2-Oxoglutarate (R07396, EC 2.6.1.57). Catalysed by aromatic-amino-acid transaminase: AN232_02580.
* S-Adenosyl-L-methionine => S-Adenosyl-L-homocysteine. S-Adenosyl-L-methionine + DNA cytosine <=> S-Adenosyl-L-homocysteine + 5-Methylcytosine in DNA (R04858, EC 2.1.1.37). Catalysed by DNA (cytosine-5)-methyltransferase 1: AN232_13305, AN232_26605, AN232_14470, AN232_28695.
* L-Methionine => Methanethiol. L-Methionine + H2O <=> Methanethiol + Ammonia + 2-Oxobutanoate (R00654, EC 4.4.1.11). Catalysed by methionine-gamma-lyase: megL (AN232_05535).
* L-Homocysteine => L-Methionine. S-Methyl-L-methionine + L-Homocysteine <=> 2 L-Methionine (R11063, EC 2.1.1.10). Catalysed by homocysteine S-methyltransferase: AN232_24595.
* L-Homoserine => O-Acetyl-L-homoserine. Acetyl-CoA + L-Homoserine <=> CoA + O-Acetyl-L-homoserine (R01776, EC 2.3.1.31). Catalysed by homoserine O-succinyltransferase/O-acetyltransferase: AN232_02870.
* O-Acetyl-L-homoserine => L-Homocysteine. O-Acetyl-L-homoserine + Thiosulfate + Thioredoxin + H+ <=> L-Homocysteine + Sulfite + Thioredoxin disulfide + Acetate (R02026). Catalysed by cystathionine gamma-synthase: AN232_03250.
* O-Acetyl-L-homoserine => L-Cystathionine. O-Acetyl-L-homoserine + L-Cysteine <=> L-Cystathionine + Acetate (R03217, EC 2.5.1.48). Catalysed by cystathionine gamma-synthase: AN232_03250.
* O-Succinyl-L-homoserine => 2-Oxobutanoate. O-Succinyl-L-homoserine + H2O <=> 2-Oxobutanoate + Succinate + Ammonia (R00999, EC 2.5.1.48). Catalysed by cystathionine gamma-synthase: AN232_03250.
* 2-Oxobutanoate <=> (S)-2-Aminobutanoate. (S)-2-Aminobutanoate + 2-Oxoglutarate <=> 2-Oxobutanoate + L-Glutamate (R10991, EC 2.6.1.42). Catalysed by branched-chain amino acid aminotransferase: AN232_04165.
* (S)-2-Aminobutanoate => gamma-L-Glutamyl-L-2-aminobutyrate. ATP + L-Glutamate + (S)-2-Aminobutanoate <=> ADP + Orthophosphate + gamma-L-Glutamyl-L-2-aminobutyrate (R10993, EC 6.3.2.2). Catalysed by glutamate---cysteine ligase: gshA (AN232_10025).
* gamma-L-Glutamyl-L-2-aminobutyrate => Ophthalmate. ATP + gamma-L-Glutamyl-L-2-aminobutyrate + Glycine <=> ADP + Orthophosphate + Ophthalmate (R10994, EC 6.3.2.3). Catalysed by glutathione synthase: AN232_08595.
* O-Succinyl-L-homoserine => L-Homocysteine. O-Succinyl-L-homoserine + Hydrogen sulfide <=> L-Homocysteine + Succinate (R01288, EC 2.5.1.48). Catalysed by cystathionine gamma-synthase: AN232_03250.
* L-Cysteine <=> Pyruvate. L-Cysteine + H2O <=> Hydrogen sulfide + Pyruvate + Ammonia (R00782, EC 4.4.1.13). Catalysed by cysteine-S-conjugate beta-lyase: AN232_00610, AN232_08230; cysteine-S-conjugate beta-lyase: AN232_18475, AN232_24915.
* 3-Sulfino-L-alanine => 3-Sulfinylpyruvate. 3-Sulfino-L-alanine + 2-Oxoglutarate <=> 3-Sulfinylpyruvate + L-Glutamate (R02619, EC 2.6.1.1). Catalysed by aspartate aminotransferase: AN232_21760.
* Mercaptopyruvate => Pyruvate. Mercaptopyruvate + Thioredoxin <=> Hydrogen sulfide + Pyruvate + Thioredoxin disulfide (R03105, EC 2.8.1.2). Catalysed by thiosulfate/3-mercaptopyruvate sulfurtransferase: AN232_10995.
* L-Cysteine <=> Mercaptopyruvate. L-Cysteine + 2-Oxoglutarate <=> Mercaptopyruvate + Glutamate (R00896, EC 2.6.1.1). Catalysed by aspartate aminotransferase: AN232_21760.
* L-Cysteate <=> 3-Sulfopyruvate. L-Cysteate + 2-Oxoglutarate <=> 3-Sulfopyruvate + L-Glutamate (R02433, EC 2.6.1.1). Catalysed by aspartate aminotransferase: AN232_21760.
* L-Cysteine <=> D-Cysteine (R00903, EC 5.1.1.10). Catalysed by amino-acid racemase: AN232_09185.
* D-Cysteine => Pyruvate. D-Cysteine + H2O <=> Hydrogen sulfide + Ammonia + Pyruvate (R01874, EC 4.4.1.15). Catalysed by D-cysteine desulfhydrase: AN232_14645.
* L-Cystine => Thiocysteine. L-Cystine + H2O <=> Pyruvate + Ammonia + Thiocysteine (R02408, EC 4.4.1.13). Catalysed by cysteine-S-conjugate beta-lyase: AN232_00610, AN232_08230; cysteine-S-conjugate beta-lyase: AN232_18475, AN232_24915.
* L-Serine => Dehydroalanine. L-Serine <=> Dehydroalanine + H2O (R00590, EC 4.3.1.17). Catalysed by L-serine dehydratase: AN232_07680, AN232_16220, AN232_09435.
* O-Phospho-L-serine <=> 3-Phosphonooxypyruvate. O-Phospho-L-serine + 2-Oxoglutarate <=> 3-Phosphonooxypyruvate + L-Glutamate (R04173, EC 2.6.1.52). Catalysed by phosphoserine aminotransferase: AN232_21865.
* 3-Phosphonooxypyruvate <=> 3-Phospho-D-glycerate. 3-Phospho-D-glycerate + NAD+ <=> 3-Phosphonooxypyruvate + NADH + H+ (R01513, EC 1.1.1.95). Catalysed by D-3-phosphoglycerate dehydrogenase / 2-oxoglutarate reductase: AN232_08775.
* O-Phospho-L-serine => L-Cysteine. O-Phospho-L-serine + Hydrogen sulfide <=> L-Cysteine + Orthophosphate (R07274, EC 2.5.1.47). Catalysed by cysteine synthase: AN232_24085, cysK.
* O-Acetyl-L-serine => S-Sulfo-L-cysteine. O-Acetyl-L-serine + Thiosulfate <=> S-Sulfo-L-cysteine + Acetate (R03132, EC 2.5.1.144). Catalysed by S-sulfo-L-cysteine synthase (O-acetyl-L-serine-dependent): cysM (AN232_11580).
* L-Methionine S-oxide => L-Methionine. L-Methionine + Thioredoxin disulfide + H2O <=> L-Methionine S-oxide + Thioredoxin (R02025, EC 1.8.4.14). Catalysed by L-methionine (R)-S-oxide reductase: AN232_16105.
* (2R)-3-Sulfolactate <=> 3-Sulfopyruvate. (2R)-3-Sulfolactate + NAD+ <=> 3-Sulfopyruvate + NADH + H+ (R07136, EC 1.1.1.37). Catalysed by malate dehydrogenase: AN232_07065.

## Compounds on the reference map, across all species
S-Adenosyl-L-methionine; S-Adenosyl-L-homocysteine; Pyruvate; L-Alanine; L-Aspartate; Glutathione; Sulfate; L-Serine; L-Methionine; Sulfite; L-Cysteine; 2-Oxobutanoate; L-Homocysteine; 5'-Methylthioadenosine; 3-Phospho-D-glycerate; L-Homoserine; Hydrogen sulfide; Methanethiol; L-Aspartate 4-semialdehyde; L-Cystine; L-Cysteate; 3-Sulfino-L-alanine; D-Cysteine; Mercaptopyruvate; O-Acetyl-L-serine; O-Phospho-L-serine; O-Acetyl-L-homoserine; O-Succinyl-L-homoserine; S-Adenosylmethioninamine; 4-Methylthio-2-oxobutanoic acid; 1-Aminocyclopropane-1-carboxylate; L-Homocystine; Thiocysteine; Dehydroalanine; L-Cystathionine; (S)-2-Aminobutanoate; L-Methionine S-oxide; 4-Phospho-L-aspartate; 5-Methylthio-D-ribose; N-Formylmethionine; 3-Phosphonooxypyruvate; S-Inosyl-L-homocysteine; S-Ribosyl-L-homocysteine; S-Methyl-5-thio-D-ribose 1-phosphate; S-Methyl-5-thio-D-ribulose 1-phosphate; Nicotianamine; Aminoacyl-L-methionine; S-Glutathionyl-L-cysteine; 3-Sulfinylpyruvate; 3-Sulfopyruvate; 3-Mercaptolactate; S-Sulfo-L-cysteine; Ethylene; 3-(Methylthio)propanoate; Sulfur dioxide; 1-Deoxy-D-xylulose 5-phosphate; HSO3-; (S)-3-Sulfolactate; (2R)-3-Sulfolactate; 1,2-Dihydroxy-5-(methylthio)pent-1-en-3-one; 2,3-Diketo-5-methylthiopentyl-1-phosphate; 2-Hydroxy-3-keto-5-methylthiopentenyl-1-phosphate; N-Acyl-L-homoserine lactone; 5'-S-Methyl-5'-thioinosine; gamma-L-Glutamyl-L-2-aminobutyrate; Ophthalmate; S-Methyl-1-thio-D-xylulose 5-phosphate

## Modules complete in this genome
* Cysteine biosynthesis, serine => cysteine (M00021)
* Methionine biosynthesis, aspartate => homoserine => methionine (M00017)

## Related pathways
* Glycolysis / Gluconeogenesis; Alanine, aspartate and glutamate metabolism; Glycine, serine and threonine metabolism; Valine, leucine and isoleucine biosynthesis; Taurine and hypotaurine metabolism; Glutathione metabolism; Pyruvate metabolism; Propanoate metabolism; Pantothenate and CoA biosynthesis; Terpenoid backbone biosynthesis; Sulfur metabolism
